Organism: Nitrosococcus oceani
Category: Metabolite Pathway / Metabolic
Propagated by homology from SMP0653510

## Summary
The metabolism of 1-Acyl-sn-glycero-3-phosphoethanolamine compounds represents a tightly coordinated sequence of biosynthetic and degradative processes that connect lipid metabolism with central carbon pathways such as glycolysis. The pathway typically begins with the formation of glycerol 3-phosphate, generated through the NADPH-dependent reduction of dihydroxyacetone phosphate (DHAP) by glycerol-3-phosphate dehydrogenase, linking the lipid pathway to glycolytic intermediates. This glycerol 3-phosphate then serves as a foundational scaffold for phospholipid biosynthesis. In the first acylation step, glycerol-3-phosphate acyltransferase transfers an acyl group from a corresponding acyl-CoA (such as lauroyl-, myristoyl-, or palmitoyl-CoA) to the sn-1 position, producing a lysophosphatidic acid (LysoPA) species. A second acyl chain, typically unsaturated, is added at the sn-2 position by 1-acylglycerol-3-phosphate O-acyltransferase, forming a fully acylated phosphatidic acid (PA). This PA is then activated by CDP-diglyceride synthetase using cytidine triphosphate (CTP) to yield CDP-diacylglycerol (CDP-DG), a key intermediate in the biosynthesis of phospholipids. Through the action of phosphatidylserine synthase, L-serine is incorporated to form phosphatidylserine (PS), which is subsequently decarboxylated by phosphatidylserine decarboxylase to produce phosphatidylethanolamine (PE). This PE can then undergo N-acylation of its ethanolamine headgroup, catalyzed by phospholipase A1, which transfers an additional acyl group (often saturated) from an acyl-CoA to form 1-Acyl-sn-glycero-3-phosphoethanolamine (N-acyl-PE). At this point, the N-acyl-PE molecule may function as a membrane-associated signaling or structural lipid. However, it can also be routed back into central metabolism. Glycerophosphoryl diester phosphodiesterase hydrolyzes the compound to yield 1-acyl-sn-glycerol 3-phosphate, ethanolamine, and a proton. The liberated ethanolamine is further catabolized by ethanolamine ammonia-lyase, which converts it into acetaldehyde and ammonia. Acetaldehyde is then oxidized by acetaldehyde dehydrogenase in the presence of NAD⁺ and Coenzyme A to form acetyl-CoA, a core metabolic intermediate that feeds directly into the TCA cycle or glycolysis via the acetyl-CoA.

Pathway: 1-Acyl-sn-glycero-3-phosphoglycerol (N-C18:1) metabolism (SMP0697344)